One subsystem of AGORA2 Escherichia coli KTE56, a genome-scale metabolic model of Escherichia coli KTE56, version 2.01: 12 reactions and 16 genes.

reaction | equation | compartment | EC | gene rule | PMID
Alanine Racemase | L-alanine <-> D-alanine | cytosol | 5.1.1.1 | 1182663.3.2112.peg or 1182663.3.3723.peg | -
D-alanine--D-alanine ligase (EC 6.3.2.4) | 2 D-alanine + ATP -> ADP + D-Alanyl-D-alanine + H+ + phosphate | cytosol | 6.3.2.4 | - | -
D-Amino acid dehydrogenase | D-alanine + FAD + H2O -> FADH2 + Ammonium + Pyruvate | cytosol | 1.4.99.1 | A1SK_RS04425 or WP_001266908.1 | -
N-Acetyl-L-Aspartate Amidohydrolase | N-acetyl-L-aspartate(2-) + H2O -> Acetate + L-aspartate | cytosol | 3.5.1.15 | A1SK_RS01355 | -
Argininosuccinate Synthase | L-aspartate + ATP + L-citrulline -> AMP + N(omega)-(L-Arginino)succinate + H+ + Diphosphate | cytosol | 6.3.4.5 | 1182663.3.1168_23.peg | -
Argininosuccinate Lyase | N(omega)-(L-Arginino)succinate <-> L-arginine + Fumarate | cytosol | 4.3.2.1 | 1182663.3.2019_26.peg or 1182663.3.3683_25.peg | -
Asparagine Synthase (Glutamine-Hydrolysing) | L-aspartate + ATP + L-glutamine + H2O -> AMP + L-asparagine + L-glutamate + H+ + Diphosphate | cytosol | 6.3.5.4 | 1182663.3.3154_11.peg | -
L Aspartate ammonia ligase ADP forming | L-aspartate + ATP + Ammonium <-> ADP + L-asparagine + H+ + phosphate | cytosol | - | A1SK_RS17235 | -
L-Asparagine Amidohydrolase / Cyanoamino Acid Metabolism / Nitrogen Metabolism Ec:3.5.1.1 Ec:3.5.1.38 | L-asparagine + H2O -> L-aspartate + Ammonium | cytosol | 3.5.1.38 | 1182663.3.4370_16.peg or 1182663.3.904_15.peg | -
asparagine synthetase | L-aspartate + ATP + Ammonium -> AMP + L-asparagine + H+ + Diphosphate | cytosol | 6.3.1.1 | 1182663.3.1802.peg | -
L-aspartase | L-aspartate -> Fumarate + Ammonium | cytosol | 4.3.1.1 | WP_000069437.1 or A1SK_RS11350 | -
Aspartate Transaminase | 2-Oxoglutarate + L-aspartate <-> L-glutamate + Oxaloacetate | cytosol | 2.6.1.1 | 1182663.3.3465.peg | -

Subsystem: Alanine and aspartate metabolism